Riboflavin metabolism in Methanococcus maripaludis (strain C5 / ATCC BAA-1333)
Subsystem of Path2Models BMID000000140732, a genome-scale metabolic model of Methanococcus maripaludis (strain C5 / ATCC BAA-1333). It holds 14 reactions and 23 genes.
The model assigns no subsystems; reactions are grouped by the KEGG pathway of their KEGG reaction, so a group may be only a fragment of its pathway. Arrows are two-way because the pipeline did not curate directions.

reaction | equation | compartment | EC | gene rule | PMID
CTP:riboflavin 5'-phosphotransferase | H(+) + CDP + flavin mononucleotide ⇌ riboflavin + CTP(3-) | intracellular | 2.7.1.161 | ribK or MetaCyc_GJ2R_1513_MONOMER | -
6,7-Dimethyl-8-(1-D-ribityl)lumazine:6,7-dimethyl-8-(1-D-ribityl)lumazine 2,3-butanediyltransferase | H(+) + riboflavin + 5-amino-6-(D-ribitylamino)uracil ⇌ H(+) + 2 6,7-dimethyl-8-(1-D-ribityl)lumazine | intracellular | 2.5.1.9 | ribC or MetaCyc_GJ2R_1516_MONOMER or MetaCyc_GJ2R_1661_MONOMER | -
5-amino-6-(D-ribitylamino)uracil butanedionetransferase | H(+) + 6,7-dimethyl-8-(1-D-ribityl)lumazine + 2 H2O + phosphate ⇌ H(+) + 1-deoxy-L-glycero-tetrulose 4-phosphate + 5-amino-6-(D-ribitylamino)uracil | intracellular | 2.5.1.78, 2.5.1.9 | ribH or MetaCyc_GJ2R_1661_MONOMER | -
R07280 | 5-amino-6-(D-ribitylamino)uracil + phosphate ⇌ 5-amino-6-(5-phospho-D-ribitylamino)uracil + H2O | intracellular | 3.1.3.- | - | -
5-amino-6-(5-phosphoribitylamino)uracil:NADP+ 1'-oxidoreductase | H(+) + 5-amino-6-(5-phospho-D-ribosylamino)uracil + NADPH ⇌ 5-amino-6-(5-phospho-D-ribitylamino)uracil + NADP(+) | intracellular | 1.1.1.193 | MetaCyc_GJ2R_235_MONOMER | -
2,5-diamino-6-(5-phospho-D-ribitylamino)pyrimidin-4(3H)-one:NADP+ 1'-oxidoreductase | H(+) + NADPH + 2,5-diamino-4-hydroxy-6-(5-phosphonatoribosylamino)pyrimidine(3-) ⇌ 2,5-diamino-6-(1-D-ribitylamino)pyrimidin-4(3H)-one 5'-phosphate + NADP(+) | intracellular | 1.1.1.302 | MmarC5_0230 | -
2,5-diamino-6-(5-phospho-D-ribitylamino)pyrimidin-4(3H)-one:NAD+ 1'-oxidoreductase | H(+) + NADH(2-) + 2,5-diamino-4-hydroxy-6-(5-phosphonatoribosylamino)pyrimidine(3-) ⇌ 2,5-diamino-6-(1-D-ribitylamino)pyrimidin-4(3H)-one 5'-phosphate + NAD(+) | intracellular | 1.1.1.302 | MmarC5_0230 | -
FMNH2:NADP+ oxidoreductase | 2 H(+) + flavin mononucleotide + NADPH ⇌ FMNH2 + NADP(+) | intracellular | 1.5.1.-, 1.5.1.29, 1.5.1.38, 1.5.1.39 | MetaCyc_GJ2R_432_MONOMER or MetaCyc_GJ2R_731_MONOMER or MetaCyc_GJ2R_1005_MONOMER or MetaCyc_GJ2R_1153_MONOMER or MetaCyc_GJ2R_1156_MONOMER or MetaCyc_GJ2R_1163_MONOMER | -
D-ribulose 5-phosphate formate-lyase (L-3,4-dihydroxybutan-2-one 4-phosphate-forming) | H(+) + 1-deoxy-L-glycero-tetrulose 4-phosphate + formate ⇌ D-ribulose 5-phosphate(2-) | intracellular | 4.1.99.12 | ribB or MetaCyc_GJ2R_1514_MONOMER | -
ATP:riboflavin 5'-phosphotransferase | H(+) + flavin mononucleotide + ADP ⇌ riboflavin + ATP | intracellular | 2.7.1.26 | ribK or MetaCyc_GJ2R_1513_MONOMER | -
GTP 8,9-hydrolase (phosphate-forming) | 3 H2O + GTP ⇌ 2 H(+) + 2-amino-5-formylamino-6-(1-D-ribosylamino)pyrimidin-4(3H)-one 5'-phosphate + 2 phosphate | intracellular | 3.5.4.29 | MMARC5_RS06240 or MetaCyc_GJ2R_1677_MONOMER or MetaCyc_GJ2R_1248_MONOMER | -
2-amino-5-formylamino-6-(5-phospho-D-ribosylamino)pyrimidin-4(3H)-one amidohydrolase | H2O + 2-amino-5-formylamino-6-(1-D-ribosylamino)pyrimidin-4(3H)-one 5'-phosphate ⇌ H(+) + formate + 2,5-diamino-4-hydroxy-6-(5-phosphonatoribosylamino)pyrimidine(3-) | intracellular | 3.5.1.102 | arfB or MetaCyc_GJ2R_1742_MONOMER | -
GTP 7,8-8,9-dihydrolase (diphosphate-forming) | 3 H2O + GTP ⇌ 2 H(+) + diphosphate(3-) + formate + 2,5-diamino-4-hydroxy-6-(5-phosphonatoribosylamino)pyrimidine(3-) | intracellular | 3.5.4.25 | MetaCyc_GJ2R_1677_MONOMER | -
ATP:FMN adenylyltransferase | H(+) + ATP + flavin mononucleotide ⇌ diphosphate(3-) + FAD | intracellular | 2.7.7.2 | MMARC5_RS03785 or MetaCyc_GJ2R_763_MONOMER | -